One subsystem of AGORA2 Mycobacterium abscessus 3A 0810 R, a genome-scale metabolic model of Mycobacterium abscessus 3A 0810 R, version 2.01: 11 reactions and 24 genes.
Reactions are grouped by the subsystem they have in other AGORA2 strains.

- Aminoacetaldehyde + H2O + NAD+ ⇌ Glycine + 2 H+ + NADH in the cytoplasm. aldehyde dehydrogenase (aminoacetaldehyde, nad[c]) (EC 1.2.1.3), encoded by HJ95_RS20890 or HJ95_RS21605 or HJ95_RS11195 or HJ95_RS04480 or HJ95_RS19670 or HJ95_RS02770 or HJ95_RS11760 or HJ95_RS02185. MetaNetX MNXR27865.
- CO2 + NADH + Succinyl-CoA → 2-Oxoglutarate + CoA + NAD+ in the cytoplasm. 2-Oxogluterate synthase (EC 1.2.4.2, 1.8.1.4, 2.3.1.61), encoded by HJ95_RS18825 or HJ95_RS18825. MetaNetX MNXR595.
- D-Glyceraldehyde + H+ + NADH ⇌ Glycerol + NAD+ in the cytoplasm. alcohol dehydrogenase (glycerol) (EC 1.1.1.1), encoded by HJ95_RS02400 or HJ95_RS20840 or HJ95_RS03315 or HJ95_RS15540 or HJ95_RS03230 or HJ95_RS08475 or HJ95_RS15350. MetaNetX MNXR68334.
- glycerone + Phosphoenolpyruvate → Dihydroxyacetone phosphate + Pyruvate in the cytoplasm. Dihydroxyacetone phosphotransferase (EC 2.7.1.121), encoded by HJ95_RS25140. MetaNetX MNXR1539.
- H2O + Pyruvate + Ubiquinone-8 → Acetate + CO2 + Ubiquinol-8 in the cytoplasm. pyruvate oxidase (EC 1.2.2.2), encoded by HJ95_RS25435. MetaNetX MNXR55841.
- Acetate + ATP ⇌ Acetyl phosphate + ADP in the cytoplasm. acetate kinase (EC 2.7.2.1), encoded by HJ95_RS04035. MetaNetX MNXR390.
- Acetyl phosphate + H2O → Acetate + H+ + phosphate in the cytoplasm. acylphosphatase (2) (EC 3.6.1.7), encoded by HJ95_RS27145. MetaNetX MNXR461.
- Acetyl-CoA + phosphate ⇌ Acetyl phosphate + CoA in the cytoplasm. phosphotransacetylase (EC 2.3.1.8), encoded by HJ95_RS04030. MetaNetX MNXR4502.
- H2O + (S)-lactaldehyde + NAD+ → 2 H+ + L-lactate + NADH in the cytoplasm. Lactaldehyde Dehydrogenase (EC 1.2.1.22), encoded by HJ95_RS07245. Rhea 14280; KEGG R01446; MetaNetX MNXR101018.
- H2O + (R)-S-lactoylglutathionate(1-) → Reduced glutathione + H+ + D-lactate in the cytoplasm. Hydroxyacylglutathione Hydrolase (EC 3.1.2.6), encoded by HJ95_RS11355. Rhea 25248; KEGG R01736; MetaNetX MNXR100353.
- Reduced glutathione + methylglyoxal → (R)-S-lactoylglutathionate(1-) in the cytoplasm. Lactoylglutathione Lyase (EC 4.4.1.5), encoded by HJ95_RS13050. Rhea 19072; KEGG R02530; MetaNetX MNXR100355.

Genes: HJ95_RS20890, HJ95_RS21605, HJ95_RS11195, HJ95_RS04480, HJ95_RS19670, HJ95_RS02770, HJ95_RS11760, HJ95_RS02185, HJ95_RS04035, HJ95_RS27145, HJ95_RS18825, HJ95_RS02400, HJ95_RS20840, HJ95_RS03315, HJ95_RS15540, HJ95_RS03230, HJ95_RS08475, HJ95_RS15350, HJ95_RS25140, HJ95_RS11355, HJ95_RS07245, HJ95_RS13050, HJ95_RS25435, HJ95_RS04030

Subsystem: Pyruvate metabolism